One subsystem of Lactobacillus fermentum CECT 5716 (Tjmoutinho/Lactobacillus), a genome-scale metabolic model of Limosilactobacillus fermentum CECT 5716: 7 reactions and 6 genes.
The model file names no subsystems; reactions are grouped by the subsystem or pathway that their identifiers have in BiGG, VMH, KEGG or MetaCyc, so a group may be only a fragment of its pathway.

reaction | equation | compartment | EC | gene rule | PMID
UDP-N-acetylmuramoyl-L-alanyl-D-glutamate:L-lysine gamma-ligase (ADP-forming) | ATP + L-Lysine + UDP-N-acetylmuramoyl-L-alanyl-D-glutamate <=> ADP + Phosphate + H+ + UDP-N-acetylmuramoyl-L-alanyl-D-glutamyl-L-lysine | cytosol | 6.3.2.7 | 712938_._3_._peg_._1577 | -
Undecaprenyl-diphosphate phosphohydrolase | H2O + Bactoprenyl diphosphate => Phosphate + 2 H+ + Undecaprenylphosphate | cytosol | 3.6.1.27 | 712938_._3_._peg_._1921 | -
UDPMurAc(oyl-L-Ala-D-gamma-Glu-L-Lys-D-Ala-D-Ala):undecaprenyl-phosphate phospho-N-acetylmuramoyl-pentapeptide-transferase | Undecaprenylphosphate + UDPMurAc(oyl-L-Ala-D-gamma-Glu-L-Lys-D-Ala-D-Ala) <=> UMP + MurAc(oyl-L-Ala-D-gamma-Glu-L-Lys-D-Ala-D-Ala)-diphospho- undecaprenol | cytosol | 2.7.8.13 | 712938_._3_._peg_._592 | -
UDP-N-acetylmuramoyl-L-alanyl-gamma-D-glutamyl-meso-2,6-diaminopimeloyl-D-alanyl-D-alanine:undecaprenyl-phosphate phospho-N-acetylmuramoyl-pentapeptide-transferase | Undecaprenylphosphate + UDP-N-acetylmuramoyl-L-alanyl-D-glutamyl-6-carboxy-L-lysyl-D-alanyl- D-alanine <=> UMP + Undecaprenyl-diphospho-N-acetylmuramoyl-L-alanyl-D-glutamyl-meso-2-6-diaminopimeloyl-D-alanyl-D-alanine | cytosol | 2.7.8.13 | 712938_._3_._peg_._592 | -
UDP-N-acetyl-D-glucosamine:undecaprenyl-diphospho-N-acetylmuramoyl-L-alanyl-gamma-D-glutamyl-meso-2,6-diaminopimeloyl-D-alanyl-D-alanine 4-beta-N-acetylglucosaminlytransferase | UDP-N-acetylglucosamine + Undecaprenyl-diphospho-N-acetylmuramoyl-L-alanyl-D-glutamyl-meso-2-6-diaminopimeloyl-D-alanyl-D-alanine <=> UDP + Undecaprenyl-diphospho-N-acetylmuramoyl--N-acetylglucosamine-L-ala-D-glu-meso-2-6-diaminopimeloyl-D-ala-D-ala | cytosol | 2.4.1.227 | 712938_._3_._peg_._594 or 712938_._3_._peg_._595 | -
UDP-N-acetyl-D-glucosamine:N-acetyl-alpha-D-muramyl(oyl-L-Ala-gamma-D-Glu-L-Lys-D-Ala-D-Ala)-diphosphoundecaprenol 4-beta-N-acetylglucosaminlytransferase | UDP-N-acetylglucosamine + MurAc(oyl-L-Ala-D-gamma-Glu-L-Lys-D-Ala-D-Ala)-diphospho- undecaprenol <=> UDP + Undecaprenyl-diphospho-N-acetylmuramoyl-(N-acetylglucosamine)-L-alanyl-gamma-D-glutamyl-L-lysyl-D-alanyl-D-alanine | cytosol | 2.4.1.227 | 712938_._3_._peg_._594 or 712938_._3_._peg_._595 | -
Undecaprenyl-diphospho-N-acetylmuramoyl-(N-acetylglucosamine)-L-alanyl-gamma-D-glutamyl-L-lysyl-D-alanyl-D-alanine:ammonia ligase (ADP-forming) | ATP + NH3 + Undecaprenyl-diphospho-N-acetylmuramoyl-(N-acetylglucosamine)-L-alanyl-gamma-D-glutamyl-L-lysyl-D-alanyl-D-alanine => ADP + Phosphate + H+ + Undecaprenyl-diphospho-N-acetylmuramoyl-(N-acetylglucosamine)-L-alanyl-D-isoglutaminyl-L-lysyl-D-alanyl-D-alanine | cytosol | 6.3.5.- | 712938_._3_._peg_._1570 | -

Subsystem: Peptidoglycan biosynthesis